Pathway: O-Antigen repeat unit biosynthesis - Lactobacillus helveticus DPC 4571
KEGG pathway lhe00542
Organism: Lactobacillus helveticus DPC 4571 (Prokaryotes > Bacteria > Bacilli > Lactobacillus)
Derived from the reference map by orthology, which does not show that the pathway is active here.
Class: Metabolism > Glycan biosynthesis and metabolism

Genes:
lhv_0715: Undecaprenyl-phosphateN-acetyl-glucosaminyltransferase [K02851; EC 2.7.8.33, 2.7.8.35]
